One subsystem of SRR9274611.asm1 (Gibbons-Lab/2021_microbiome_course_data), a genome-scale metabolic model of an organism or community that the file does not name: 44 reactions and 33 genes.
The model file names no subsystems; reactions are grouped by the subsystem or pathway that their identifiers have in BiGG, VMH, KEGG or MetaCyc, so a group may be only a fragment of its pathway.

1. 3-hydroxyacyl-[acyl-carrier-protein] dehydratase (n-C8:0), EC 2.3.1.-, 2.3.1.85, 2.3.1.86, 4.2.1.58, 4.2.1.59, 4.2.1.61
   (R)-3-Hydroxyoctanoyl-[acyl-carrier protein] -> H2O + Trans-Oct-2-enoyl-[acyl-carrier protein]  (cytosol)
   Genes: k141_316_251
   KEGG R04537; MetaNetX MNXR94888

2. Enoyl-[acyl-carrier-protein] reductase (NADH) (n-C8:0), EC 2.3.1.-
   H+ + NADH + Trans-Oct-2-enoyl-[acyl-carrier protein] -> NAD+ + Octanoyl-ACP (n-C8:0ACP)  (cytosol)
   Genes: k141_66_26
   MetaNetX MNXR97867

3. Fatty-acyl-ACP hydrolase, EC 3.1.2.21
   H2O + Octanoyl-ACP (n-C8:0ACP) -> Acyl carrier protein + H+ + Octanoate (n-C8:0)  (cytosol)
   MetaNetX MNXR99125

4. Acyl-[acyl-carrier-protein] synthetase  (n-C14:1), EC 6.2.1.20
   Acyl carrier protein + ATP + Tetradecenoate (n-C14:1) -> AMP + Diphosphate + Cis-tetradec-7-enoyl-[acyl-carrier protein] (n-C14:1)  (cytosol)
   Genes: k141_18_347 or k141_202_10 or (k141_18_347 and k141_317_13)
   MetaNetX MNXR95141

5. Acyl-[acyl-carrier-protein] synthetase  (n-C16:1)
   Acyl carrier protein + ATP + Hexadecenoate (n-C16:1) -> AMP + Cis-hexadec-9-enoyl-[acyl-carrier protein] (n-C16:1) + Diphosphate  (cytosol)
   Genes: k141_18_347 or k141_202_10 or (k141_18_347 and k141_317_13)
   MetaNetX MNXR95143

6. Acyl-[acyl-carrier-protein] synthetase  (n-C12:0), EC 6.2.1.
   Acyl carrier protein + ATP + Dodecanoate (n-C12:0) -> AMP + Dodecanoyl-ACP (n-C12:0ACP) + Diphosphate  (cytosol)
   Genes: k141_18_347 or k141_202_10 or (k141_18_347 and k141_317_13)
   MetaNetX MNXR95146

7. Acyl-[acyl-carrier-protein] synthetase  (n-C8:0), EC 6.2.1.
   Acyl carrier protein + ATP + Octanoate (n-C8:0) -> AMP + Octanoyl-ACP (n-C8:0ACP) + Diphosphate  (cytosol)
   Genes: k141_18_347 or k141_202_10 or (k141_18_347 and k141_317_13)
   MetaNetX MNXR95148

8. D-alanine-D-alanine ligase (reversible), EC 6.3.2.4
   2 D-Alanine + ATP <-> ADP + D-Alanyl-D-alanine + H+ + Phosphate  (cytosol)
   Genes: k141_133_89 or k141_276_50
   Rhea 11224, 11225; KEGG R01150; MetaNetX MNXR95678

9. UDP-N-acetylmuramoyl-L-alanyl-D-glutamyl-meso-2,6-diaminopimeloyl-D-alanyl-D-alanine synthetase, EC 6.3.2.10
   D-Alanyl-D-alanine + ATP + UDP-N-acetylmuramoyl-L-alanyl-D-gamma-glutamyl-meso-2,6-diaminopimelate -> ADP + H+ + Phosphate + UDP-N-acetylmuramoyl-L-alanyl-D-glutamyl-meso-2,6-diaminopimeloyl-D-alanyl-D-alanine  (cytosol)
   Genes: k141_18_58
   MetaNetX MNXR105094

10. Phospho-N-acetylmuramoyl-pentapeptide-transferase (meso-2,6-diaminopimelate), EC 2.7.8.13
   Undecaprenyl phosphate + UDP-N-acetylmuramoyl-L-alanyl-D-glutamyl-meso-2,6-diaminopimeloyl-D-alanyl-D-alanine -> Undecaprenyl-diphospho-N-acetylmuramoyl-L-alanyl-D-glutamyl-meso-2,6-diaminopimeloyl-D-alanyl-D-alanine + UMP  (cytosol)
   Genes: k141_18_262
   MetaNetX MNXR102373

11. UDP-N-acetylglucosamine-N-acetylmuramyl-(pentapeptide)pyrophosphoryl-undecaprenol N-acetylglucosamine transferase, EC 2.4.1.227
   UDP-N-acetyl-D-glucosamine + Undecaprenyl-diphospho-N-acetylmuramoyl-L-alanyl-D-glutamyl-meso-2,6-diaminopimeloyl-D-alanyl-D-alanine -> H+ + Undecaprenyl-diphospho-N-acetylmuramoyl-(N-acetylglucosamine)-L-ala-D-glu-meso-2,6-diaminopimeloyl-D-ala-D-ala + UDP  (cytosol)
   Genes: k141_18_266
   Rhea 31227, 31228; KEGG R05032, R06174; MetaNetX MNXR139325

12. Fatty-acid-CoA ligase (decanoate transport via vectoral Co-A coupling)
   ATP [cytosol] + CoA [cytosol] + Decanoate (n-C10:0) [periplasm] + H+ [periplasm] -> AMP [cytosol] + Decanoyl-CoA (n-C10:0CoA) [cytosol] + H+ [cytosol] + Diphosphate [cytosol]
   Genes: k141_133_42 or k141_202_10 or k141_261_18 or k141_317_13 or k141_75_16
   MetaNetX MNXR99142

13. Fatty-acid-CoA thioesterase (decanoate), EC 3.1.2.2
   Decanoyl-CoA (n-C10:0CoA) + H2O -> CoA + Decanoate (n-C10:0) + H+  (cytosol)
   MetaNetX MNXR99127

14. Fatty-acid-CoA ligase (dodecanoate transport via vectoral Co-A coupling)
   ATP [cytosol] + CoA [cytosol] + Dodecanoate (n-C12:0) [periplasm] + H+ [periplasm] -> AMP [cytosol] + Dodecanoyl-CoA (n-C12:0CoA) [cytosol] + H+ [cytosol] + Diphosphate [cytosol]
   Genes: k141_133_42 or k141_202_10 or k141_261_18 or k141_317_13 or k141_75_16
   MetaNetX MNXR99144

15. Fatty-acid-CoA thioesterase (dodecanoate), EC 3.1.2.2
   Dodecanoyl-CoA (n-C12:0CoA) + H2O -> CoA + Dodecanoate (n-C12:0) + H+  (cytosol)
   MetaNetX MNXR99128

16. Fatty-acid-CoA ligase (tetradecanoate transport via vectoral Co-A coupling)
   ATP [cytosol] + CoA [cytosol] + H+ [periplasm] + Tetradecanoate (n-C14:0) [periplasm] -> AMP [cytosol] + H+ [cytosol] + Diphosphate [cytosol] + Tetradecanoyl-CoA (n-C14:0CoA) [cytosol]
   Genes: k141_133_42 or k141_202_10 or k141_261_18 or k141_317_13 or k141_75_16
   MetaNetX MNXR99147

17. Fatty-acid-CoA thioesterase (tetradecanoate), EC 3.1.2.2
   H2O + Tetradecanoyl-CoA (n-C14:0CoA) -> CoA + H+ + Tetradecanoate (n-C14:0)  (cytosol)
   MetaNetX MNXR99129

18. Fatty-acid-CoA ligase (tetradecenoate transport via vectoral Co-A coupling)
   ATP [cytosol] + CoA [cytosol] + H+ [periplasm] + Tetradecenoate (n-C14:1) [periplasm] -> AMP [cytosol] + H+ [cytosol] + Diphosphate [cytosol] + Tetradecenoyl-CoA (n-C14:1CoA) [cytosol]
   Genes: k141_133_42 or k141_202_10 or k141_261_18 or k141_317_13 or k141_75_16
   MetaNetX MNXR99149

19. Fatty-acid-CoA thioesterase (tetradecenoate)
   H2O + Tetradecenoyl-CoA (n-C14:1CoA) -> CoA + H+ + Tetradecenoate (n-C14:1)  (cytosol)
   MetaNetX MNXR99130

20. Fatty-acid-CoA ligase (hexadecanoate transport via vectoral Co-A coupling)
   ATP [cytosol] + CoA [cytosol] + H+ [periplasm] + Hexadecanoate (n-C16:0) [periplasm] -> AMP [cytosol] + H+ [cytosol] + Palmitoyl-CoA (n-C16:0CoA) [cytosol] + Diphosphate [cytosol]
   Genes: k141_133_42 or k141_202_10 or k141_261_18 or k141_317_13 or k141_75_16
   Rhea 51716, 51717; MetaNetX MNXR99155

21. Fatty-acid-CoA thioesterase (hexadecanoate), EC 3.1.2.2, 3.1.2.22
   H2O + Palmitoyl-CoA (n-C16:0CoA) -> CoA + H+ + Hexadecanoate (n-C16:0)  (cytosol)
   Rhea 16645, 16646; KEGG R01274; MetaNetX MNXR99131

22. Fatty-acid-CoA ligase (hexadecenoate transport via vectoral Co-A coupling)
   ATP [cytosol] + CoA [cytosol] + H+ [periplasm] + Hexadecenoate (n-C16:1) [periplasm] -> AMP [cytosol] + H+ [cytosol] + Hexadecenoyl-CoA (n-C16:1CoA) [cytosol] + Diphosphate [cytosol]
   Genes: k141_133_42 or k141_202_10 or k141_261_18 or k141_317_13 or k141_75_16
   MetaNetX MNXR99158

23. Fatty-acid-CoA thioesterase (hexadecenoate)
   H2O + Hexadecenoyl-CoA (n-C16:1CoA) -> CoA + H+ + Hexadecenoate (n-C16:1)  (cytosol)
   MetaNetX MNXR99132

24. Fatty-acid-CoA ligase (octadecanoate transport via vectoral Co-A coupling)
   ATP [cytosol] + CoA [cytosol] + H+ [periplasm] + Octadecanoate (n-C18:0) [periplasm] -> AMP [cytosol] + H+ [cytosol] + Diphosphate [cytosol] + Stearoyl-CoA (n-C18:0CoA) [cytosol]
   Genes: k141_133_42 or k141_202_10 or k141_261_18 or k141_317_13 or k141_75_16
   Rhea 51720, 51721; MetaNetX MNXR99167

25. Fatty-acid-CoA ligase (octadecenoate transport via vectoral Co-A coupling)
   ATP [cytosol] + CoA [cytosol] + H+ [periplasm] + Octadecenoate (n-C18:1) [periplasm] -> AMP [cytosol] + H+ [cytosol] + Octadecenoyl-CoA (n-C18:1CoA) [cytosol] + Diphosphate [cytosol]
   Genes: k141_133_42 or k141_202_10 or k141_261_18 or k141_317_13 or k141_75_16
   MetaNetX MNXR99173

26. Fatty-acid-CoA thioesterase (octadecenoate)
   H2O + Octadecenoyl-CoA (n-C18:1CoA) -> CoA + H+ + Octadecenoate (n-C18:1)  (cytosol)
   MetaNetX MNXR99134

27. Fatty-acid-CoA ligase (hexanoate transport via vectoral Co-A coupling)
   ATP [cytosol] + CoA [cytosol] + H+ [periplasm] + Hexanoate (n-C6:0) [periplasm] -> AMP [cytosol] + H+ [cytosol] + Hexanoyl-CoA (n-C6:0CoA) [cytosol] + Diphosphate [cytosol]
   Genes: k141_133_42 or k141_202_10 or k141_261_18 or k141_317_13 or k141_75_16
   MetaNetX MNXR99204

28. Fatty-acid-CoA thioesterase (hexanoate)
   H2O + Hexanoyl-CoA (n-C6:0CoA) -> CoA + H+ + Hexanoate (n-C6:0)  (cytosol)
   MetaNetX MNXR99139

29. Fatty-acid-CoA ligase (octanoate transport via vectoral Co-A coupling)
   ATP [cytosol] + CoA [cytosol] + H+ [periplasm] + Octanoate (n-C8:0) [periplasm] -> AMP [cytosol] + H+ [cytosol] + Octanoyl-CoA (n-C8:0CoA) [cytosol] + Diphosphate [cytosol]
   Genes: k141_133_42 or k141_202_10 or k141_261_18 or k141_317_13 or k141_75_16
   Rhea 51824, 51825; MetaNetX MNXR99206

30. Glucosamine-1-phosphate N-acetyltransferase, EC 2.3.1.157, 2.3.1.4
   Acetyl-CoA + D-Glucosamine 1-phosphate -> N-Acetyl-D-glucosamine 1-phosphate + CoA + H+  (cytosol)
   Genes: k141_111_13 or k141_190_9 or k141_257_74 or k141_276_62
   MetaNetX MNXR99841

31. UDP-N-acetylglucosamine diphosphorylase, EC 2.7.7.23
   N-Acetyl-D-glucosamine 1-phosphate + H+ + UTP -> Diphosphate + UDP-N-acetyl-D-glucosamine  (cytosol)
   Genes: k141_111_13 or k141_190_9 or k141_257_74 or k141_276_62
   MetaNetX MNXR105033

32. UDP-N-acetylglucosamine 1-carboxyvinyltransferase, EC 2.5.1.7
   Phosphoenolpyruvate + UDP-N-acetyl-D-glucosamine -> Phosphate + UDP-N-acetyl-3-O-(1-carboxyvinyl)-D-glucosamine  (cytosol)
   Genes: k141_60_136
   Rhea 18681, 18682; KEGG R00660; MetaNetX MNXR105032

33. UDP-N-acetylenolpyruvoylglucosamine reductase, EC 1.3.1.98
   H+ + NADPH + UDP-N-acetyl-3-O-(1-carboxyvinyl)-D-glucosamine -> NADP+ + UDP-N-acetylmuramate  (cytosol)
   Genes: k141_276_174
   Rhea 12248, 12249; KEGG R03192; MetaNetX MNXR141027

34. UDP-N-acetylmuramoyl-L-alanine synthetase, EC 6.3.2.8
   L-Alanine + ATP + UDP-N-acetylmuramate -> ADP + H+ + Phosphate + UDP-N-acetylmuramoyl-L-alanine  (cytosol)
   Genes: k141_18_264 or k141_18_267
   Rhea 23372, 23373; KEGG R03193; MetaNetX MNXR141024

35. UDP-N-acetylmuramoyl-L-alanyl-D-glutamate synthetase, EC 6.3.2.9
   ATP + D-Glutamate + UDP-N-acetylmuramoyl-L-alanine -> ADP + H+ + Phosphate + UDP-N-acetylmuramoyl-L-alanyl-D-glutamate  (cytosol)
   Genes: k141_18_264
   Rhea 16429, 16430; KEGG R02783; MetaNetX MNXR105038

36. UDP-N-acetylmuramoyl-L-alanyl-D-glutamyl-meso-2,6-diaminopimelate synthetase, EC 6.3.2.13
   Meso-2,6-Diaminoheptanedioate + ATP + UDP-N-acetylmuramoyl-L-alanyl-D-glutamate -> ADP + H+ + Phosphate + UDP-N-acetylmuramoyl-L-alanyl-D-gamma-glutamyl-meso-2,6-diaminopimelate  (cytosol)
   Genes: k141_18_261
   MetaNetX MNXR105013

37. UTP-glucose-1-phosphate uridylyltransferase (irreversible), EC 2.7.7.64, 2.7.7.9
   D-Glucose 1-phosphate + H+ + UTP -> Diphosphate + UDPglucose  (cytosol)
   Genes: k141_190_9 or k141_317_20
   Rhea 19889, 19890; KEGG R00289; MetaNetX MNXR143121

38. Glutamine-fructose-6-phosphate transaminase, EC 2.6.1.16
   D-Fructose 6-phosphate + L-Glutamine -> D-Glucosamine 6-phosphate + L-Glutamate  (cytosol)
   Genes: k141_100_157 or k141_285_47
   MetaNetX MNXR100107

39. Phosphoglucosamine mutase, EC 5.4.2.10
   D-Glucosamine 1-phosphate <-> D-Glucosamine 6-phosphate  (cytosol)
   Genes: k141_246_34 or k141_66_33
   Rhea 23424, 23425; KEGG R02060; MetaNetX MNXR102526

40. Glutamate racemase, EC 5.1.1.3
   D-Glutamate <-> L-Glutamate  (cytosol)
   Genes: k141_133_80
   Rhea 12813, 12814; KEGG R00260; MetaNetX MNXR100288

41. Mannose-1-phosphate guanylyltransferase (GDP), EC 2.7.7.22
   GDP + H+ + D-Mannose 1-phosphate -> GDP-D-mannose + Phosphate  (cytosol)
   Genes: k141_285_43 or k141_317_20 or k141_75_15
   Rhea 12905, 12906; KEGG R00883; MetaNetX MNXR101376

42. Myo-inositol 1-phosphatase, EC 3.1.3.25
   H2O + 1D-myo-Inositol 1-phosphate -> Myo-Inositol + Phosphate  (cytosol)
   Genes: k141_75_34
   Rhea 27670, 27671; KEGG R01185; MetaNetX MNXR101570

43. Undecaprenyl-diphosphatase
   H2O + Undecaprenyl diphosphate -> H+ + Phosphate + Undecaprenyl phosphate  (cytosol)
   Genes: k141_18_496 or k141_260_10
   Rhea 17069, 17070; MetaNetX MNXR105042

44. Undecaprenyl-diphosphatase (periplasm)
   H2O + Undecaprenyl diphosphate -> H+ + Phosphate + Undecaprenyl phosphate  (extracellular space)
   Genes: k141_18_496
   Rhea 17069, 17070; MetaNetX MNXR105042

Genes: k141_316_251, k141_18_347, k141_202_10, k141_317_13, k141_133_89, k141_276_50, k141_66_26, k141_133_42, k141_261_18, k141_75_16, k141_111_13, k141_190_9, k141_257_74, k141_276_62, k141_317_20, k141_100_157, k141_285_47, k141_133_80, k141_285_43, k141_75_15, k141_75_34, k141_18_262, k141_246_34, k141_66_33, k141_18_261, k141_60_136, k141_18_266, k141_18_264, k141_18_267, k141_276_174, k141_18_496, k141_260_10, k141_18_58

Subsystem: Cell Envelope Biosynthesis